29394.120 (emmamglass/ProbioticsAndWomensHealth): Purine metabolism
Organism: Dolosigranulum pigrum
65 reactions and 73 genes.
The model file names no subsystems; reactions are grouped by the subsystem or pathway that their identifiers have in BiGG, VMH, KEGG or MetaCyc, so a group may be only a fragment of its pathway.
Identifiers like amr:AM1_4247 are KEGG genes, often of other species, which seem to stand in for this genome's matching genes.

1. 2'-Deoxyinosine-5'-triphosphate pyrophosphohydrolase (rxn02518_c), EC 3.6.1.-, 3.6.1.19
   H2O + dITP => dIMP + 2 H+ + PPi  (cytosol)
   Genes: amr:AM1_4247 or dpm:FNV33_05930 or ntr:B0W44_04475

2. XTP pyrophosphohydrolase (rxn01962_c), EC 3.6.1.-, 3.6.1.19, 3.6.1.66
   XTP + H2O => XMP + PPi + 2 H+  (cytosol)
   Genes: amr:AM1_4247 or dpm:FNV33_05930 or ntr:B0W44_04475

3. Xanthosine 5'-Phosphate Phosphohydrolase (rxn33762_c), EC 3.1.3.5
   H2O + XMP => Xanthosine + Phosphate  (cytosol)
   Genes: dpm:FNV33_00950 or bih:BIP78_1623

4. RXN0-363 (rxn32246_c), EC 3.2.2.1, 3.2.2.8
   H2O + Xanthosine <=> D-Ribose + XAN  (cytosol)
   Genes: ppe:PEPE_0161

5. Xanthosine:Orthophosphate Ribosyltransferase (rxn33382_c), EC 2.4.2.-, 2.4.2.1
   XAN + Ribose 1-phosphate => Phosphate + Xanthosine  (cytosol)
   Genes: dpm:FNV33_05160

6. Xmp:Pyrophosphate Phosphoribosyltransferase (rxn33365_c), EC 2.4.2.22, 2.4.2.8
   PRPP + XAN => PPi + H+ + XMP  (cytosol)
   Genes: bprl:CL2_20300 or dpm:FNV33_00060 or dpm:FNV33_08005 or dpm:FNV33_00065

7. IMP dehydrogenase (rxn27944_c), EC 1.1.1.205
   H2O + NAD + IMP <=> NADH + H+ + XMP  (cytosol)
   Genes: paa:Paes_1433 or mpl:Mpal_2060 or tbs:A3L01_00035 or dpm:FNV33_06815 or mvu:Metvu_1243

8. Gmp Synthetase (rxn27919_c), EC 6.3.4.1, 6.3.5.2
   ATP + NH3 + XMP => PPi + AMP + 3 H+ + GMP  (cytosol)
   Genes: dpm:FNV33_07940

9. 5'-AMP nucleotidase (rxn30908_c), EC 3.1.3.5
   H2O + GMP <=> Phosphate + Guanosine  (cytosol)
   Genes: dpm:FNV33_00950 or bih:BIP78_1623

10. Guanosine ribohydrolase (rxn15229_c), EC 3.2.2.1
   H2O + Guanosine <=> Guanine + beta-D-Ribofuranose  (cytosol)
   Genes: ppe:PEPE_0161

11. Deoxyguanosine:orthophosphate ribosyltransferase (rxn01446_c), EC 2.4.2.1, 2.4.2.4
   Guanine + deoxyribose-1-phosphate => Phosphate + Deoxyguanosine  (cytosol)
   Genes: dpm:FNV33_05160

12. dGTP triphosphohydrolase (rxn01352_c), EC 3.1.5.1
   H2O + dGTP <=> Triphosphate + Deoxyguanosine + H+  (cytosol)
   Genes: pvo:PVOR_29004

13. Purine Nucleoside Phosphorylase (rxn30189_c), EC 2.4.2.1, 2.4.2.15
   Guanine + Ribose 1-phosphate => Phosphate + Guanosine  (cytosol)
   Genes: dpm:FNV33_05160

14. Diphosphate 5-Phospho-Alpha-D-Ribosyltransferase (rxn32386_c), EC 2.4.2.22, 2.4.2.7, 2.4.2.8
   PRPP + Guanine => PPi + H+ + GMP  (cytosol)
   Genes: bprl:CL2_20300 or dpm:FNV33_00060 or dpm:FNV33_08005 or dpm:FNV33_06120 or syf:Synpcc7942_2454 or dpm:FNV33_00065

15. Inosine-5'-Phosphate:Nadp+ Oxidoreductase (Aminating) (rxn00837_c), EC 1.6.6.8, 1.7.1.7
   NADPH + 2 H+ + GMP => NADP + NH3 + IMP  (cytosol)
   Genes: dpm:FNV33_03170

16. ADENYLOSUCCINATE-SYNTHASE-RXN (rxn27686_c), EC 6.3.4.4
   L-Aspartate + GTP + IMP => Adenylosuccinate + Phosphate + GDP + 2 H+  (cytosol)
   Genes: dpm:FNV33_08225

17. 6-N-(1,2-dicarboxyethyl)AMP AMP-lyase (rxn27708_c), EC 4.3.2.2
   Adenylosuccinate <=> AMP + Fumarate  (cytosol)
   Genes: dpm:FNV33_00250

18. 6-N-(1,2-Dicarboxyethyl)Amp Amp-Lyase (rxn35698_c), EC 4.3.2.2
   SAICAR <=> Fumarate + AICAR  (cytosol)
   Genes: dpm:FNV33_00250

19. 5'-AMP nucleotidase (rxn30907_c), EC 3.1.3.5, 3.1.3.99
   H2O + IMP <=> Inosine + Phosphate  (cytosol)
   Genes: dpm:FNV33_00950 or bih:BIP78_1623

20. Inosinase (rxn37600_c), EC 3.2.2.1, 3.2.2.2
   H2O + Inosine <=> HYXN + beta-D-Ribofuranose  (cytosol)
   Genes: ppe:PEPE_0161

21. Inosine:Phosphate Alpha-D-Ribosyltransferase (rxn01358_c), EC 2.4.2.1, 2.4.2.15
   HYXN + Ribose 1-phosphate => Phosphate + Inosine  (cytosol)
   Genes: dpm:FNV33_05160

22. Deoxyinosine:orthophosphate ribosyltransferase (rxn01985_c), EC 2.4.2.1, 2.4.2.4
   HYXN + deoxyribose-1-phosphate => Deoxyinosine + Phosphate  (cytosol)
   Genes: dpm:FNV33_05160

23. Hypoxanthine Phosphoribosyltransferase (rxn32969_c), EC 2.4.2.8
   PRPP + HYXN => PPi + H+ + IMP  (cytosol)
   Genes: dpm:FNV33_00060 or dpm:FNV33_00065

24. N-Ribosyladenine Ribohydrolase (rxn37586_c), EC 3.2.2.1, 3.2.2.7
   H2O + Adenosine <=> Adenine + beta-D-Ribofuranose  (cytosol)
   Genes: ppe:PEPE_0161

25. Purine Nucleoside Phosphorylase (rxn30188_c), EC 2.4.2.1
   Phosphate + Adenosine <=> Adenine + Ribose 1-phosphate  (cytosol)
   Genes: dpm:FNV33_05160

26. Deoxyadenosine:orthophosphate ribosyltransferase (rxn01859_c), EC 2.4.2.1
   Adenine + deoxyribose-1-phosphate => Phosphate + Deoxyadenosine  (cytosol)
   Genes: dpm:FNV33_05160

27. ATP:deoxyadenosine 5'-phosphotransferase (rxn01508_c), EC 2.7.1.76
   ATP + Deoxyadenosine <=> ADP + H+ + dAMP  (cytosol)
   Genes: lga:LGAS_1862

28. 2'-Deoxyadenosine 5'-monophosphate phosphohydrolase (rxn33474_c), EC 3.1.3.5
   dAMP + H2O => Deoxyadenosine + Phosphate  (cytosol)
   Genes: vdn:NCTC11831_00268 or dpm:FNV33_00950 or bih:BIP78_1623

29. Atp:Damp Phosphotransferase (rxn32473_c), EC 2.7.4.11, 2.7.4.3
   ATP + H+ + dAMP <=> ADP + dADP  (cytosol)
   Genes: dpm:FNV33_01280

30. dATP:pyruvate 2-O-phosphotransferase (rxn35439_c), EC 2.7.1.40
   dADP + Phosphoenolpyruvate + H+ <=> dATP + Pyruvate  (cytosol)
   Genes: dpm:FNV33_06265

31. GTP:pyruvate 2-O-phosphotransferase (rxn35442_c), EC 2.7.1.40
   GDP + Phosphoenolpyruvate + H+ <=> Pyruvate + GTP  (cytosol)
   Genes: dpm:FNV33_06265

32. dATP:pyruvate O2-phosphotransferase (rxn35430_c), EC 2.7.1.40
   dGDP + Phosphoenolpyruvate + H+ <=> Pyruvate + dGTP  (cytosol)
   Genes: dpm:FNV33_06265

33. 2'-Deoxyguanosine 5'-triphosphate diphosphohydrolase (rxn32974_c), EC 3.6.1.-, 3.6.1.19
   dGTP + H2O => dGMP + PPi + 2 H+  (cytosol)
   Genes: amr:AM1_4247 or dpm:FNV33_05930 or ntr:B0W44_04475

34. 2'-Deoxyguanosine 5'-monophosphate phosphohydrolase (rxn32378_c), EC 3.1.3.5
   H2O + dGMP => Deoxyguanosine + Phosphate  (cytosol)
   Genes: vdn:NCTC11831_00268 or dpm:FNV33_00950 or bih:BIP78_1623

35. Dgmp Phosphotransferase (rxn32939_c), EC 2.7.4.12, 2.7.4.8
   ATP + H+ + dGMP <=> ADP + dGDP  (cytosol)
   Genes: dpm:FNV33_03165 or dpm:FNV33_03575

36. 2'-Deoxyguanosine 5'-diphosphate:oxidized-thioredoxin (rxn30429_c), EC 1.17.4.1
   GDP + trdrd <=> H2O + dGDP + trdox  (cytosol)
   Genes: jpo:G7058_09485 or dpm:FNV33_09010 or dpm:FNV33_09015

37. 2'-Deoxyadenosine 5'-diphosphate:oxidized-thioredoxin (rxn30428_c), EC 1.17.4.1
   ADP + trdrd <=> H2O + dADP + trdox  (cytosol)
   Genes: jpo:G7058_09485 or dpm:FNV33_09010 or dpm:FNV33_09015

38. ADENPRIBOSYLTRAN-RXN (rxn38024_c), EC 2.4.2.7, 2.4.2.8
   PRPP + Adenine => PPi + AMP + H+  (cytosol)
   Genes: dpm:FNV33_00060 or dpm:FNV33_06120 or syf:Synpcc7942_2454

39. Guanylate Kinase (rxn32176_c), EC 2.7.4.8
   ATP + H+ + GMP <=> ADP + GDP  (cytosol)
   Genes: dpm:FNV33_03165 or dpm:FNV33_03575

40. GMP synthase (rxn38134_c), EC 6.3.5.2
   H2O + ATP + L-Glutamine + XMP => PPi + AMP + L-Glutamate + 3 H+ + GMP  (cytosol)
   Genes: dpm:FNV33_07940

41. GTP diphosphohydrolase (diphosphate-forming) (rxn33568_c), EC 3.6.1.19, 3.6.1.8
   GTP + H2O => GMP + PPi + 2 H+  (cytosol)
   Genes: amr:AM1_4247 or dpm:FNV33_05930 or ntr:B0W44_04475

42. Inosine 5'-triphosphate pyrophosphohydrolase (rxn32148_c), EC 3.6.1.-, 3.6.1.19, 3.6.1.8
   ITP + H2O => IMP + PPi + 2 H+  (cytosol)
   Genes: amr:AM1_4247 or dpm:FNV33_05930 or ntr:B0W44_04475

43. Adenylate Cyclase, Nucleus (rxn35429_c), EC 4.6.1.1
   ATP => cAMP + PPi + H+  (cytosol)
   Genes: rhl:LPU83_pLPU83d0820 or arp:NIES39_E02730 or sulr:B649_05835 or len:LEP3755_10520 or emx:FKV68_13130 or aba:Acid345_2395 or tee:Tel_01990 or ter:Tery_3412

44. Adenosine 3',5'-Phosphate 5'-Nucleotidohydrolase, Nucleus (rxn35432_c), EC 3.1.4.17, 3.1.4.53
   H2O + cAMP => AMP + H+  (cytosol)
   Genes: eio:H9L01_08020 or ccoh:SAMEA4530647_0482 or metb:AW729_01355

45. Guanylate Cyclase, Nucleus (rxn35443_c), EC 4.6.1.1, 4.6.1.2
   GTP => cGMP + PPi + H+  (cytosol)
   Genes: rhl:LPU83_pLPU83d0820 or arp:NIES39_E02730 or sulr:B649_05835 or len:LEP3755_10520 or emx:FKV68_13130 or aba:Acid345_2395 or tee:Tel_01990 or ter:Tery_3412

46. 2',3'-Cyclic GMP 3'-nucleotidohydrolase (rxn19339_c), EC 3.1.4.16
   2',3'-Cyclic GMP + H2O <=> Gp + H+  (cytosol)
   Genes: pbv:AR543_04645 or dpm:FNV33_02530

47. 3'-nucleotidase (GMP) (rxn17765_c), EC 3.1.3.6
   H2O + Gp => Guanosine + Phosphate  (cytosol)
   Genes: pbv:AR543_04645 or dpm:FNV33_02530

48. 2',3'-Cyclic AMP 3'-nucleotidohydrolase (rxn19338_c), EC 3.1.4.16
   2',3'-Cyclic AMP + H2O <=> 3'-AMP + H+  (cytosol)
   Genes: pbv:AR543_04645 or dpm:FNV33_02530

49. 3'-Adenosine monophosphate phosphohydrolase (rxn17763_c), EC 3.1.3.6
   H2O + 3'-AMP => Adenosine + Phosphate  (cytosol)
   Genes: pbv:AR543_04645 or dpm:FNV33_02530

50. 3.6.4.9-RXN (rxn38233_c), EC 3.6.1.15, 3.6.1.3, 3.6.1.5
   H2O + ATP => ADP + Phosphate + H+  (cytosol)
   Genes: saf:SULAZ_1426 or dpm:FNV33_05630 or toc:Toce_0722 or elm:ELI_2452 or dpm:FNV33_08430 or mzh:Mzhil_0221 or bfx:BC359_08535 or sst:SSUST3_0597 or dvl:Dvul_0060 or mana:MAMMFC1_02834

51. Sulfate Adenylyltransferase (rxn33490_c), EC 2.7.7.4
   APS + PPi => ATP + Sulfate  (cytosol)
   Genes: fer:FNB15_04195 or gak:X907_0578 or rpb:RPB_1042 or pmob:HG718_01310 or sks:FCN78_08680 or mai:MICA_2054 or gur:Gura_3828

52. Adenylylsulfate Kinase (rxn27688_c), EC 2.7.1.25
   ATP + APS <=> 3-phosphoadenylylsulfate + ADP + H+  (cytosol)
   Genes: fer:FNB15_04195 or gak:X907_0578 or rpb:RPB_1042 or pmob:HG718_01310 or mai:MICA_2054 or gur:Gura_3828

53. 5'-Nucleotidase (rxn31973_c), EC 3.1.3.5
   H2O + AMP => Phosphate + Adenosine  (cytosol)
   Genes: dpm:FNV33_00950 or bih:BIP78_1623

54. APS:ATP adenylyltransferase (rxn35431_c), EC 2.7.7.53
   ATP + APS => Sulfate + H+ + AppppA  (cytosol)
   Genes: mmal:CKJ54_13250 or ocn:CUC15_19120

55. Bis(5'-Nucleosyl)-Tetraphosphatase (Symmetrical) (rxn35438_c), EC 3.6.1.41
   AppppA + H2O <=> 2 ADP  (cytosol)
   Genes: bprc:D521_0243

56. ADP:ATP adenylyltransferase (rxn35428_c), EC 2.7.7.53
   ATP + ADP => Phosphate + H+ + AppppA  (cytosol)
   Genes: mmal:CKJ54_13250 or ocn:CUC15_19120

57. Gtp Diphosphokinase (rxn33193_c), EC 2.7.6.5
   ATP + GTP <=> Guanosine 5'-triphosphate,3'-diphosphate + AMP + 2 H+  (cytosol)
   Genes: dpm:FNV33_07180 or dpm:FNV33_04295

58. Guanosine-5'-Triphosphate,3'-Diphosphate Pyrophosphatase (rxn33412_c), EC 3.6.1.11, 3.6.1.40
   H2O + Guanosine 5'-triphosphate,3'-diphosphate => Phosphate + H+ + Guanosine 3',5'-bis(diphosphate)  (cytosol)
   Genes: tid:Thein_0147

59. Guanosine-3',5'-bis(diphosphate) 3'-pyrophosphohydrolase (rxn33062_c), EC 3.1.7.2
   Guanosine 3',5'-bis(diphosphate) + H2O => PPi + GDP  (cytosol)
   Genes: dpm:FNV33_04295

60. Adenylokinase (rxn27685_c), EC 2.7.4.3
   ATP + AMP + H+ <=> 2 ADP  (cytosol)
   Genes: dpm:FNV33_01280

61. Phosphoribosylformylglycinamidine Cyclo-Ligase (rxn32851_c), EC 6.3.3.1
   5'-Phosphoribosylformylglycinamidine + ATP <=> AIR + ADP + Phosphate + H+  (cytosol)
   Genes: kbs:EPA93_31380

62. 5-Amino-1-(5-Phospho-D-Ribosyl)Imidazole:Carbon-Dioxide Ligase (Adp-Forming) (rxn05114_c), EC 6.3.4.18
   ATP + H2CO3 + AIR => 5-phosphoribosyl-5-carboxyaminoimidazole + ADP + Phosphate + 2 H+  (cytosol)
   Genes: dpm:FNV33_05690

63. 1-(5'-Phosphoribosyl)-5-Amino-4-Imidazolecarboxamide:Pyrophosphate Phosphoribosyltransferase (rxn03039_c), EC 2.4.2.7
   5-Amino-4-imidazolecarboxyamide + PRPP => AICAR + PPi + H+  (cytosol)
   Genes: dpm:FNV33_06120 or syf:Synpcc7942_2454

64. Adp-Ribose Pyrophosphatase (rxn28560_c), EC 3.6.1.-, 3.6.1.13, 3.6.1.21
   ADPribose + H2O => AMP + 2 H+ + ribose-5-phosphate  (cytosol)
   Genes: dpm:FNV33_06060 or tpi:TREPR_0601

65. ATP:carbamate phosphotransferase (rxn37674_c), EC 2.7.2.2
   ADP + 2 H+ + Carbamoylphosphate => ATP + CO2 + NH3  (cytosol)
   Genes: dpm:FNV33_02095